One subsystem of Lactobacillus paracasei NRIC 1981 (Tjmoutinho/Lactobacillus), a genome-scale metabolic model of Lacticaseibacillus paracasei NRIC 1981: 8 reactions and 9 genes.
The model file names no subsystems; reactions are grouped by the subsystem or pathway that their identifiers have in BiGG, VMH, KEGG or MetaCyc, so a group may be only a fragment of its pathway.

- Glucose-1-phosphate + TTP ⇌ PPi + dTDPglucose in the cytosol. dTTP:alpha-D-glucose-1-phosphate thymidylyltransferase (EC 2.7.7.24), encoded by 1435040_._3_._peg_._1796.
- dTDPglucose → H2O + dTDP-4-oxo-6-deoxy-D-glucose in the cytosol. dTDPglucose 4,6-hydro-lyase (EC 4.2.1.46), encoded by 1435040_._3_._peg_._1794 or 1435040_._3_._peg_._3368.
- dTDP-4-oxo-6-deoxy-D-glucose ⇌ dTDP-4-oxo-L-rhamnose in the cytosol. dTDP-4-dehydro-6-deoxy-D-glucose 3,5-epimerase (EC 5.1.3.13), encoded by 1435040_._3_._peg_._1795.
- NADP + dTDP-rhamnose ⇌ NADPH + H+ + dTDP-4-oxo-L-rhamnose in the cytosol. dTDP-6-deoxy-L-mannose:NADP+ 4-oxidoreductase (EC 1.1.1.133), encoded by 1435040_._3_._peg_._1793 or 1435040_._3_._peg_._1793.
- H2O + Inositol 3-phosphate → Phosphate + L-Inositol in the cytosol. 1D-myo-Inositol 3-phosphate phosphohydrolase (EC 3.1.3.25), encoded by 1435040_._3_._peg_._461.
- NAD + L-Inositol ⇌ NADH + H+ + 2-Inosose in the cytosol. myo-Inositol:NAD+ 2-oxidoreductase (EC 1.1.1.18), encoded by 1435040_._3_._peg_._1568.
- ATP + Streptomycin ⇌ ADP + Streptomycin 6-phosphate in the cytosol. ATP:streptomycin 6-phosphotransferase (EC 2.7.1.72), encoded by 1435040_._3_._peg_._2323.
- ATP + D-Glucose ⇌ ADP + H+ + D-glucose-6-phosphate in the cytosol. ATP:D-glucose 6-phosphotransferase (EC 2.7.1.1, 2.7.1.2), encoded by 1435040_._3_._peg_._850.

Genes: 1435040_._3_._peg_._1795, 1435040_._3_._peg_._1794, 1435040_._3_._peg_._3368, 1435040_._3_._peg_._1568, 1435040_._3_._peg_._1796, 1435040_._3_._peg_._461, 1435040_._3_._peg_._2323, 1435040_._3_._peg_._850, 1435040_._3_._peg_._1793

Subsystem: Streptomycin biosynthesis